One subsystem of AGORA2 Salmonella enterica subsp enterica serovar Thompson str 2010K 1863, a genome-scale metabolic model of Salmonella enterica subsp enterica serovar Thompson str 2010K 1863, version 2.01: 10 reactions and 7 genes.

1. acetyl-CoA C-acyltransferase (butanoyl-CoA) (r), EC 2.3.1.16
   Acetyl-CoA + Butanoyl-CoA <-> 3-Oxohexanoyl-CoA + CoA  (cytosol)
   Genes: (C764_RS0122510 or C764_RS0105670) or (C764_RS0104890 or C764_RS0122510 or C764_RS0105670)
   MetaNetX MNXR343

2. acetyl-CoA C-acyltransferase (hexanoyl-CoA) (r), EC 2.3.1.16
   Acetyl-CoA + Hexanoyl-CoA (n-C6:0CoA) <-> 3-Oxooctanoyl-CoA + CoA  (cytosol)
   Genes: C764_RS0105670 or C764_RS0122510
   MetaNetX MNXR344

3. acetyl-CoA C-acyltransferase (octanoyl-CoA) (r), EC 2.3.1.16
   Acetyl-CoA + Octanoyl-CoA (n-C8:0CoA) <-> 3-Oxodecanoyl-CoA + CoA  (cytosol)
   Genes: C764_RS0122510 or C764_RS0105670
   MetaNetX MNXR345

4. acetyl-CoA C-acyltransferase (decanoyl-CoA) (r), EC 2.3.1.16
   Acetyl-CoA + Decanoyl-CoA (n-C10:0CoA) <-> 3-Oxododecanoyl-CoA + CoA  (cytosol)
   Genes: C764_RS0122510 or C764_RS0105670
   MetaNetX MNXR346

5. acetyl-CoA C-acyltransferase (dodecanoyl-CoA) (r), EC 2.3.1.16
   Acetyl-CoA + Dodecanoyl-CoA (n-C12:0CoA) <-> 3-Oxotetradecanoyl-CoA + CoA  (cytosol)
   Genes: C764_RS0105670 or C764_RS0122510
   MetaNetX MNXR347

6. acetyl-CoA C-acyltransferase (tetradecanoyl-CoA) (r), EC 2.3.1.16
   Acetyl-CoA + Tetradecanoyl-CoA (n-C14:0CoA) <-> 3-oxopalmitoyl-CoA(4-) + CoA  (cytosol)
   Genes: C764_RS0105670 or C764_RS0122510
   MetaNetX MNXR348

7. Acetyl Coenzyme A Acp Transacylase, EC 2.3.1.38
   acyl carrier protein + Acetyl-CoA <-> Acetyl-ACP + CoA  (cytosol)
   Genes: C764_RS0119070 and C764_RS0119090
   MetaNetX MNXR35617

8. Butyrobetainyl-CoA conversion to crotonobetainyl-CoA
   gamma-butyrobetainyl-CoA + NAD+ <-> crotonobetainyl-CoA + H+ + NADH  (cytosol)

9. crotonobetainyl-CoA: carnitine CoA transferase, EC 2.8.3.21
   L-Carnitine + crotonobetainyl-CoA <-> L-Carnitinyl-CoA + crotonobetaine  (cytosol)
   Genes: C764_RS0120400
   MetaNetX MNXR94174

10. Malonyl Coenzyme A-Acp Transacylase, EC 2.3.1.85
   acyl carrier protein + Malonyl-CoA <-> CoA + Malonyl-[acyl-carrier protein]  (cytosol)
   Genes: C764_RS0119075
   MetaNetX MNXR35619

Subsystem: Fatty acid oxidation